Folate Metabolism in Pantoea dispersa
Subsystem of Pantoea.dispersa_5_model (LanCong07/maize), a genome-scale metabolic model of Pantoea dispersa. It holds 3 reactions and 1 gene.
The model file names no subsystems; reactions are grouped by the subsystem or pathway that their identifiers have in BiGG, VMH, KEGG or MetaCyc, so a group may be only a fragment of its pathway.

- Glycine + NAD+ + 5,6,7,8-Tetrahydrofolate → CO2 + 5,10-Methylenetetrahydrofolate + NADH + Ammonium in the cytosol. Glycine Cleavage System (EC 1.4.4.2, 1.8.1.4, 2.1.2.10), encoded by bin1_fa_16.
- 5,10-Methylenetetrahydrofolate + NADP+ ⇌ 5,10-Methenyltetrahydrofolate + NADPH in the cytosol. Methylenetetrahydrofolate dehydrogenase (NADP) (EC 1.5.1.5), no gene assigned.
- H2O + 5,10-Methenyltetrahydrofolate ⇌ 10-Formyltetrahydrofolate + H+ in the cytosol. Methenyltetrahydrofolate cyclohydrolase (EC 1.5.1.15, 3.5.4.9), no gene assigned.